One subsystem of EMBL GEMs Bacillus timonensis MM10403188, a genome-scale metabolic model of Bacillus timonensis MM10403188: 6 reactions and 7 genes.
The model file names no subsystems; reactions are grouped by the subsystem or pathway that their identifiers have in BiGG, VMH, KEGG or MetaCyc, so a group may be only a fragment of its pathway.

reaction | equation | compartment | EC | gene rule | PMID
Acetyl CoA C acyltransferase  decanoyl CoA | Acetyl-CoA + Decanoyl CoA <=> 3-Oxododecanoyl-CoA + CoA | cytosol | 2.3.1.16 | WP_010676464.1 | -
Acetyl CoA C acyltransferase  dodecanoyl CoA | Acetyl-CoA + Dodecanoyl CoA n C120CoA <=> 3-Oxotetradecanoyl-CoA + CoA | cytosol | - | WP_010676464.1 | -
Acyl CoA dehydrogenase  2 methylbutnoyl CoA | O2 + 2 2-Methylbutanoyl-CoA => 2 H2O + 2 Trans-2-Methylbut-2-enoyl-CoA | cytosol | 1.3.99.2 | WP_010283513.1 or WP_010676463.1 or WP_010678152.1 | -
Acyl CoA dehydrogenase  decanoyl CoA | NAD+ + Decanoyl CoA <=> Trans-Dec-2-enoyl-CoA + H+ + NADH | cytosol | 1.1.1, 1.3.99.3 | WP_010677230.1 or WP_010677232.1 | -
Acyl CoA dehydrogenase  dodecanoyl CoA | NAD+ + Dodecanoyl CoA n C120CoA <=> H+ + NADH + Trans Dodec 2 enoyl CoA | cytosol | - | WP_010677230.1 or WP_010677232.1 | -
3 hydroxyacyl CoA dehydrogenase | NAD+ + 3-Hydroxy-2-methylpropanoate => H+ + NADH + S Methylmalonate semialdehyde | cytosol | - | WP_010676465.1 | -

Genes: WP_010676464.1, WP_010283513.1, WP_010676463.1, WP_010678152.1, WP_010677230.1, WP_010677232.1, WP_010676465.1

Subsystem: Lipids